One subsystem of Path2Models BMID000000140642, a genome-scale metabolic model of Rothia dentocariosa (strain ATCC 17931 / CDC X599 / XDIA): 15 reactions and 22 genes.
The model assigns no subsystems; reactions are grouped by the KEGG pathway of their KEGG reaction, so a group may be only a fragment of its pathway. Arrows are two-way because the pipeline did not curate directions.

1. ATP:L-aspartate 4-phosphotransferase, EC 2.7.2.4
   ATP + L-aspartate(1-) <=> 4-phosphonato-L-aspartic acid(2-) + ADP  (intracellular)
   Genes: HMPREF0733_RS05725 or MetaCyc_GHPW_1243_MONOMER

2. L-Aspartate-4-semialdehyde:NADP+ oxidoreductase (phosphorylating), EC 1.2.1.11
   H(+) + 4-phosphonato-L-aspartic acid(2-) + NADPH <=> L-aspartate 4-semialdehyde + NADP(+) + phosphate  (intracellular)
   Genes: asd or MetaCyc_GHPW_378_MONOMER

3. L-Homoserine:NAD+ oxidoreductase, EC 1.1.1.3
   H(+) + NADH(2-) + L-aspartate 4-semialdehyde <=> L-homoserine zwitterion + NAD(+)  (intracellular)
   Genes: HMPREF0733_RS08130

4. L-homoserine:NADP+ oxidoreductase, EC 1.1.1.3
   H(+) + L-aspartate 4-semialdehyde + NADPH <=> L-homoserine zwitterion + NADP(+)  (intracellular)
   Genes: HMPREF0733_RS08130 or MetaCyc_GHPW_1751_MONOMER

5. 2,3,4,5-Tetrahydrodipicolinate:NADP+ oxidoreductase, EC 1.3.1.26
   H(+) + NADPH + (S)-2,3-dihydrodipicolinate <=> (S)-2,3,4,5-tetrahydrodipicolinate(2-) + NADP(+)  (intracellular)
   Genes: dapB

6. 2,3,4,5-Tetrahydrodipicolinate:NAD+ oxidoreductase, EC 1.3.1.26
   H(+) + NADH(2-) + (S)-2,3-dihydrodipicolinate <=> (S)-2,3,4,5-tetrahydrodipicolinate(2-) + NAD(+)  (intracellular)
   Genes: dapB

7. Succinyl-CoA:2,3,4,5-tetrahydropyridine-2,6-dicarboxylate N-succinyltransferase, EC 2.3.1.117
   H2O + (S)-2,3,4,5-tetrahydrodipicolinate(2-) + succinyl-CoA(5-) <=> CoA + L-2-succinylamino-6-oxoheptanedioate(3-)  (intracellular)
   Genes: dapD

8. N-Succinyl-L-2,6-diaminoheptanedioate:2-oxoglutarate amino-transferase, EC 2.6.1.17
   L-2-succinylamino-6-oxoheptanedioate(3-) + L-glutamate <=> N-(3-carboxylatopropionyl)-LL-2,6-diaminopimelate(2-) + 2-oxoglutarate  (intracellular)
   Genes: MetaCyc_GHPW_142_MONOMER

9. N-Succinyl-LL-2,6-diaminoheptanedioate amidohydrolase, EC 3.5.1.18
   succinate(2-) + (2S,6S)-2,6-diaminopimelic acid dizwitterion <=> N-(3-carboxylatopropionyl)-LL-2,6-diaminopimelate(2-) + H2O  (intracellular)
   Genes: dapE or MetaCyc_GHPW_135_MONOMER

10. R04336, EC 3.5.99.-
   H(+) + H2O + (S)-2,3,4,5-tetrahydrodipicolinate(2-) <=> (S)-2-amino-6-oxopimelate  (intracellular)

11. L-aspartate-4-semialdehyde hydro-lyase [adding pyruvate and cyclizing; (2S,4S)-4-hydroxy-2,3,4,5-tetrahydrodipicolinate-forming], EC 4.3.3.-, 4.3.3.7
   pyruvate + L-aspartate 4-semialdehyde <=> H(+) + H2O + (4S)-4-hydroxy-2,3,4,5-tetrahydro-(2S)-dipicolinate  (intracellular)
   Genes: dapA or MetaCyc_GHPW_1611_MONOMER

12. UDP-N-acetylmuramoyl-L-alanyl-D-glutamyl-meso-2,6-diaminoheptanedioate:D-alanyl-D-alanine ligase(ADP-forming), EC 6.3.2.10, 6.3.2.15
   H(+) + UDP-N-acetylmuramoyl-L-alanyl-D-glutamyl-6-carboxy-L-lysyl-D-alanyl-D-alanine + ADP + phosphate <=> UDP-N-acetylmuramoyl-L-alanyl-D-gamma-glutamyl-meso-2,6-diaminoheptanedioate(4-) + ATP + D-alanyl-D-alanine  (intracellular)
   Genes: HMPREF0733_RS07940 or MetaCyc_GHPW_1711_MONOMER

13. UDP-N-acetylmuramoyl-L-alanyl-D-glutamate:(L)-meso-2,6-diaminoheptanedioate gamma-ligase (ADP-forming), EC 6.3.2.13
   H(+) + UDP-N-acetylmuramoyl-L-alanyl-D-gamma-glutamyl-meso-2,6-diaminoheptanedioate(4-) + ADP + phosphate <=> ATP + meso-2,6-diaminopimelic acid dizwitterion + UDP-N-acetylmuramoyl-L-alanyl-D-glutamate(4-)  (intracellular)
   Genes: HMPREF0733_RS07935 or MetaCyc_GHPW_2078_MONOMER or MetaCyc_GHPW_1710_MONOMER

14. LL-2,6-Diaminoheptanedioate 2-epimerase, EC 5.1.1.7
   (2S,6S)-2,6-diaminopimelic acid dizwitterion <=> meso-2,6-diaminopimelic acid dizwitterion  (intracellular)
   Genes: dapF or MetaCyc_GHPW_1624_MONOMER

15. meso-2,6-diaminoheptanedioate carboxy-lyase (L-lysine-forming), EC 4.1.1.20
   H(+) + meso-2,6-diaminopimelic acid dizwitterion <=> CO(2) + L-lysinium(1+)  (intracellular)
   Genes: lysA or MetaCyc_GHPW_1750_MONOMER

Subsystem: Lysine biosynthesis